One subsystem of AGORA2 Cutibacterium acnes HL013PA1, a genome-scale metabolic model of Cutibacterium acnes HL013PA1, version 2.01: 463 reactions and 116 genes (part 1 of 3).

- 1-hydroxy S-ibuprofen-glucuronide [extracellular space] → 1-hydroxy S-ibuprofen-glucuronide [cytosol]. Transport of D-Glucuronate (in),1-hydroxy S-ibuprofen-glucuronide, encoded by 765069.3.630_58.peg.
- 1-hydroxy S-ibuprofen [cytosol] → 1-hydroxy S-ibuprofen [extracellular space]. beta-glucuronidase reaction product export,1-hydroxy S-ibuprofen, no gene assigned.
- 1-OH-midazolam-glucuronide [extracellular space] → 1-OH-midazolam-glucuronide [cytosol]. transport of D-Glucuronate 1-OH-midazolam-glucuronide, encoded by 765069.3.630_58.peg.
- 1-OH-midazolam [cytosol] → 1-OH-midazolam [extracellular space]. beta-glucuronidase reaction product export 1-OH-midazolam, no gene assigned.
- 2-Demethylmenaquinone 8 [extracellular space] + ATP [cytosol] + H2O [cytosol] → 2-Demethylmenaquinone 8 [cytosol] + ADP [cytosol] + H+ [cytosol] + phosphate [cytosol]. 2-Demethylmenaquinone 8 uptake via ABC transporter, no gene assigned.
- 2-hydroxy-atorvastatin-acyl-glucuronide [extracellular space] → 2-hydroxy-atorvastatin-acyl-glucuronide [cytosol]. transport of D-Glucuronate 2-hydroxy-atorvastatin-acyl-glucuronide, encoded by 765069.3.630_58.peg.
- 2-hydroxy-atorvastatin-acid / ortho-hydroxy-atorvastatin acid [cytosol] → 2-hydroxy-atorvastatin-acid / ortho-hydroxy-atorvastatin acid [extracellular space]. beta-glucuronidase reaction product export 2-hydroxy-atorvastatin-acid / ortho-hydroxy-atorvastatin acid, no gene assigned.
- 2-hydroxy-atorvastatin-lactone-glucuronide [extracellular space] → 2-hydroxy-atorvastatin-lactone-glucuronide [cytosol]. transport of D-Glucuronate 2-hydroxy-atorvastatin-lactone-glucuronide, encoded by 765069.3.630_58.peg.
- 2-hydroxy-atorvastatin-lactone / ortho-hydroxy-atorvastatin lactone [cytosol] → 2-hydroxy-atorvastatin-lactone / ortho-hydroxy-atorvastatin lactone [extracellular space]. beta-glucuronidase reaction product export 2-hydroxy-atorvastatin-lactone / ortho-hydroxy-atorvastatin lactone, no gene assigned.
- 2-hydroxy S-ibuprofen-glucuronide [extracellular space] → 2-hydroxy S-ibuprofen-glucuronide [cytosol]. Transport of D-Glucuronate (in),2-hydroxy S-ibuprofen-glucuronide, encoded by 765069.3.630_58.peg.
- 2-hydroxy-S-ibuprofen [cytosol] → 2-hydroxy-S-ibuprofen [extracellular space]. beta-glucuronidase reaction product export,2-hydroxy-S-ibuprofen, no gene assigned.
- 2-Hydroxy Carbamazepine Glucuronide [extracellular space] → 2-Hydroxy Carbamazepine Glucuronide [cytosol]. transport of D-Glucuronate 2-Hydroxy Carbamazepine Glucuronide, encoded by 765069.3.630_58.peg.
- 2-Hydroxycarbamazepine [cytosol] → 2-Hydroxycarbamazepine [extracellular space]. beta-glucuronidase reaction product export 2-Hydroxycarbamazepine, no gene assigned.
- 2-Hydroxymetronidazole Glucuronide [extracellular space] → 2-Hydroxymetronidazole Glucuronide [cytosol]. transport of D-Glucuronate 2-Hydroxymetronidazole Glucuronide, encoded by 765069.3.630_58.peg.
- 2-Hydroxymetronidazole [cytosol] → 2-Hydroxymetronidazole [extracellular space]. beta-glucuronidase reaction product export 2-Hydroxymetronidazole, no gene assigned.
- 3-hydroxy S-ibuprofen-glucuronide [extracellular space] → 3-hydroxy S-ibuprofen-glucuronide [cytosol]. Transport of D-Glucuronate (in),3-hydroxy S-ibuprofen-glucuronide, encoded by 765069.3.630_58.peg.
- 3-hydroxy S-ibuprofen [cytosol] → 3-hydroxy S-ibuprofen [extracellular space]. beta-glucuronidase reaction product export,3-hydroxy S-ibuprofen, no gene assigned.
- 3-methoxy-acetaminophen [cytosol] → 3-methoxy-acetaminophen [extracellular space]. beta-glucuronidase reaction product export 3-methoxy-acetaminophen, no gene assigned.
- 3-Hydroxy Carbamazepine Glucuronide [extracellular space] → 3-Hydroxy Carbamazepine Glucuronide [cytosol]. transport of D-Glucuronate 3-Hydroxy Carbamazepine Glucuronide, encoded by 765069.3.630_58.peg.
- 3-Hydroxycarbamazepine [cytosol] → 3-Hydroxycarbamazepine [extracellular space]. beta-glucuronidase reaction product export 3-Hydroxycarbamazepine, no gene assigned.
- 3-Hydroxydesloratadine Glucuronide [extracellular space] → 3-Hydroxydesloratadine Glucuronide [cytosol]. transport of D-Glucuronate 3-Hydroxydesloratadine Glucuronide, encoded by 765069.3.630_58.peg.
- 3-Hydroxydesloratadine [cytosol] → 3-Hydroxydesloratadine [extracellular space]. beta-glucuronidase reaction product export 3-Hydroxydesloratadine, no gene assigned.
- 3-Hydroxy N-Desethylamiodarone Glucuronide (3-Hydroxy_MDEA_Glc) (M15) [extracellular space] → 3-Hydroxy N-Desethylamiodarone Glucuronide (3-Hydroxy_MDEA_Glc) (M15) [cytosol]. transport of D-Glucuronate 3-Hydroxy N-Desethylamiodarone Glucuronide (3-Hydroxy_MDEA_Glc) (M15), encoded by 765069.3.630_58.peg.
- 3-Hydroxy N-Desethylamiodarone (3-Hydroxy_MDEA) (M8) [cytosol] → 3-Hydroxy N-Desethylamiodarone (3-Hydroxy_MDEA) (M8) [extracellular space]. beta-glucuronidase reaction product export 3-Hydroxy N-Desethylamiodarone (3-Hydroxy_MDEA) (M8), no gene assigned.
- 3-Hydroxymorphinan O-Glucuronide [extracellular space] → 3-Hydroxymorphinan O-Glucuronide [cytosol]. transport of D-Glucuronate 3-Hydroxymorphinan O-Glucuronide, encoded by 765069.3.630_58.peg.
- 3-Hydroxymorphinan [cytosol] → 3-Hydroxymorphinan [extracellular space]. beta-glucuronidase reaction product export 3-Hydroxymorphinan, no gene assigned.
- 4-Dehydroxytempol 1-O-Glucuronide [extracellular space] → 4-Dehydroxytempol 1-O-Glucuronide [cytosol]. transport of D-Glucuronate 4-Dehydroxytempol 1-O-Glucuronide, encoded by 765069.3.630_58.peg.
- 4-Dehydroxytempol [cytosol] → 4-Dehydroxytempol [extracellular space]. beta-glucuronidase reaction product export 4-Dehydroxytempol, no gene assigned.
- 4-OH-midazolam-glucuronide [extracellular space] → 4-OH-midazolam-glucuronide [cytosol]. transport of D-Glucuronate 4-OH-midazolam-glucuronide, encoded by 765069.3.630_58.peg.
- 4-OH-midazolam [cytosol] → 4-OH-midazolam [extracellular space]. beta-glucuronidase reaction product export 4-OH-midazolam, no gene assigned.
- 4-Hydroxydiclofenac Glucuronide [extracellular space] → 4-Hydroxydiclofenac Glucuronide [cytosol]. transport of D-Glucuronate 4-Hydroxydiclofenac Glucuronide, encoded by 765069.3.630_58.peg.
- 4-Hydroxydiclofenac [cytosol] → 4-Hydroxydiclofenac [extracellular space]. beta-glucuronidase reaction product export 4-Hydroxydiclofenac, no gene assigned.
- 4-Hydroxybenzyl Ketoprofen Glucuronide [extracellular space] → 4-Hydroxybenzyl Ketoprofen Glucuronide [cytosol]. transport of D-Glucuronate 4-Hydroxybenzyl Ketoprofen Glucuronide, encoded by 765069.3.630_58.peg.
- 4-Hydroxybenzyl Ketoprofen [cytosol] → 4-Hydroxybenzyl Ketoprofen [extracellular space]. beta-glucuronidase reaction product export 4-Hydroxybenzyl Ketoprofen, no gene assigned.
- 4-Hydroxy Levamisole Glucuronide [extracellular space] → 4-Hydroxy Levamisole Glucuronide [cytosol]. transport of D-Glucuronate 4-Hydroxy Levamisole Glucuronide, encoded by 765069.3.630_58.peg.
- 4-Hydroxy Levamisole (M1) [cytosol] → 4-Hydroxy Levamisole (M1) [extracellular space]. beta-glucuronidase reaction product export 4-Hydroxy Levamisole (M1), no gene assigned.
- 4-Hydroxymethamphetamine Glucuronide [extracellular space] → 4-Hydroxymethamphetamine Glucuronide [cytosol]. transport of D-Glucuronate 4-Hydroxymethamphetamine Glucuronide, encoded by 765069.3.630_58.peg.
- 4-Hydroxymethamphetamine [cytosol] → 4-Hydroxymethamphetamine [extracellular space]. beta-glucuronidase reaction product export 4-Hydroxymethamphetamine, no gene assigned.
- 4-Hydroxypropranolol Glucuronide [extracellular space] → 4-Hydroxypropranolol Glucuronide [cytosol]. transport of D-Glucuronate 4-Hydroxypropranolol Glucuronide, encoded by 765069.3.630_58.peg.
- 4-Hydroxypropanolol [cytosol] → 4-Hydroxypropanolol [extracellular space]. beta-glucuronidase reaction product export 4-Hydroxypropanolol, no gene assigned.
- 4-Hydroxy Triazolam Glucuronide [extracellular space] → 4-Hydroxy Triazolam Glucuronide [cytosol]. transport of D-Glucuronate 4-Hydroxy Triazolam Glucuronide, encoded by 765069.3.630_58.peg.
- 4-Hydroxytriazolam [cytosol] → 4-Hydroxytriazolam [extracellular space]. beta-glucuronidase reaction product export 4-Hydroxytriazolam, no gene assigned.
- 4-Hydroxyvoriconazole Glucuronide [extracellular space] → 4-Hydroxyvoriconazole Glucuronide [cytosol]. transport of D-Glucuronate 4-Hydroxyvoriconazole Glucuronide, encoded by 765069.3.630_58.peg.
- 4-Hydroxyvoriconazole [cytosol] → 4-Hydroxyvoriconazole [extracellular space]. beta-glucuronidase reaction product export 4-Hydroxyvoriconazole, no gene assigned.
- 5-hydroxy-fluvastatin-glucuronide [extracellular space] → 5-hydroxy-fluvastatin-glucuronide [cytosol]. transport of D-Glucuronate 5-hydroxy-fluvastatin-glucuronide, encoded by 765069.3.630_58.peg.
- 5-hydroxy-fluvastatin [cytosol] → 5-hydroxy-fluvastatin [extracellular space]. beta-glucuronidase reaction product export 5-hydroxy-fluvastatin, no gene assigned.
- 5-Hydroxy-Sulfapyridine-O-Glucuronide [extracellular space] → 5-Hydroxy-Sulfapyridine-O-Glucuronide [cytosol]. transport of D-Glucuronate 5-Hydroxy-Sulfapyridine-O-Glucuronide, encoded by 765069.3.630_58.peg.
- 5-Hydroxy-Sulfapyridine [cytosol] → 5-Hydroxy-Sulfapyridine [extracellular space]. beta-glucuronidase reaction product export 5-Hydroxy-Sulfapyridine, no gene assigned.
- 6-beta-OH-gliclazide-glucuronide [extracellular space] → 6-beta-OH-gliclazide-glucuronide [cytosol]. transport of D-Glucuronate 6-beta-OH-gliclazide-glucuronide, encoded by 765069.3.630_58.peg.
- 6-beta-OH-gliclazide [cytosol] → 6-beta-OH-gliclazide [extracellular space]. beta-glucuronidase reaction product export 6-beta-OH-gliclazide, no gene assigned.
- 6-hydroxy-fluvastatin-glucuronide [extracellular space] → 6-hydroxy-fluvastatin-glucuronide [cytosol]. transport of D-Glucuronate 6-hydroxy-fluvastatin-glucuronide, encoded by 765069.3.630_58.peg.
- 6-hydroxy-fluvastatin [cytosol] → 6-hydroxy-fluvastatin [extracellular space]. beta-glucuronidase reaction product export 6-hydroxy-fluvastatin, no gene assigned.
- 7-beta-OH-gliclazide-glucuronide [extracellular space] → 7-beta-OH-gliclazide-glucuronide [cytosol]. Transport of D-Glucuronate (in),7-beta-OH-gliclazide-glucuronide, encoded by 765069.3.630_58.peg.
- 7-beta-OH-gliclazide [cytosol] → 7-beta-OH-gliclazide [extracellular space]. beta-glucuronidase reaction product export,7-beta-OH-gliclazide, no gene assigned.
- 7-hydroxy-Efavirenz Glucuronide [extracellular space] → 7-hydroxy-Efavirenz Glucuronide [cytosol]. transport of D-Glucuronate 7-hydroxy-Efavirenz Glucuronide, encoded by 765069.3.630_58.peg.
- 7-hydroxy-Efavirenz [cytosol] → 7-hydroxy-Efavirenz [extracellular space]. beta-glucuronidase reaction product export 7-hydroxy-Efavirenz, no gene assigned.
- 8,14-Dihydroxyefavirenz Glucuronide [extracellular space] → 8,14-Dihydroxyefavirenz Glucuronide [cytosol]. transport of D-Glucuronate 8 14-Dihydroxyefavirenz Glucuronide, encoded by 765069.3.630_58.peg.
- 8,14-Dihydroxyefavirenz [cytosol] → 8,14-Dihydroxyefavirenz [extracellular space]. beta-glucuronidase reaction product export 8 14-Dihydroxyefavirenz, no gene assigned.
- 8-hydroxy-Efavirenz Glucuronide [extracellular space] → 8-hydroxy-Efavirenz Glucuronide [cytosol]. transport of D-Glucuronate 8-hydroxy-Efavirenz Glucuronide, encoded by 765069.3.630_58.peg.
- 8-hydroxy-Efavirenz [cytosol] → 8-hydroxy-Efavirenz [extracellular space]. beta-glucuronidase reaction product export 8-hydroxy-Efavirenz, no gene assigned.
- N-acetyl-D-glucosamine [extracellular space] + Phosphoenolpyruvate [cytosol] → N-acetyl-D-glucosamine 6-phosphate(2-) [cytosol] + Pyruvate [cytosol]. N-Acetyl-D-glucosamine transport via PEP:Pyr PTS (EC 2.7.1.69), encoded by HMPREF9567_RS09900 and unknown gene and (HMPREF9567_RS09660 or HMPREF9567_RS03995) and (HMPREF9567_RS03995 or HMPREF9567_RS09660).
- Acetaminophen glucuronide [extracellular space] → Acetaminophen glucuronide [cytosol]. transport of D-Glucuronate Acetaminophen glucuronide, encoded by 765069.3.630_58.peg.
- Acetaminophen Glucuronide [extracellular space] → Acetaminophen Glucuronide [cytosol]. transport of D-Glucuronate Acetaminophen Glucuronide, encoded by 765069.3.630_58.peg.
- acetaminophen/ paracetamol [cytosol] → acetaminophen/ paracetamol [extracellular space]. beta-glucuronidase reaction product export Acetaminophen, no gene assigned.
- (R)-Acetoin [extracellular space] ⇌ (R)-Acetoin [cytosol]. R acetoin diffusion, no gene assigned.
- Acetyl 4-Aminobenzoylglycine Glucuronide [extracellular space] → Acetyl 4-Aminobenzoylglycine Glucuronide [cytosol]. transport of D-Glucuronate Acetyl 4-Aminobenzoylglycine Glucuronide, encoded by 765069.3.630_58.peg.
- Acetyl 4-Aminobenzoylglycine [cytosol] → Acetyl 4-Aminobenzoylglycine [extracellular space]. beta-glucuronidase reaction product export Acetyl 4-Aminobenzoylglycine, no gene assigned.
- Acetate [extracellular space] ⇌ Acetate [cytosol]. acetate transporter, no gene assigned.
- Adenosylcobalamin [extracellular space] + ATP [cytosol] + H2O [cytosol] → Adenosylcobalamin [cytosol] + ADP [cytosol] + H+ [cytosol] + phosphate [cytosol]. Adenosylcobalamin transport via ABC system, encoded by 765069.3.265_56.peg or 765069.3.492_55.peg or 765069.3.493_56.peg or 765069.3.494_54.peg.
- L-alanyl-L-aspartate [extracellular space] + ATP [cytosol] + H2O [cytosol] → ADP [cytosol] + L-alanyl-L-aspartate [cytosol] + H+ [cytosol] + phosphate [cytosol]. L-alanyl-L-aspartate transport via ABC system, encoded by HMPREF9567_RS10955 or (HMPREF9567_RS10960 or HMPREF9567_RS06825) or HMPREF9567_RS01910 or HMPREF9567_RS10975.
- L-alanyl-L-glutamine [extracellular space] + ATP [cytosol] + H2O [cytosol] → ADP [cytosol] + L-alanyl-L-glutamine [cytosol] + H+ [cytosol] + phosphate [cytosol]. L-alanyl-L-glutamine transport via ABC system, encoded by HMPREF9567_RS10955 or (HMPREF9567_RS10960 or HMPREF9567_RS06825) or HMPREF9567_RS01910 or HMPREF9567_RS10975.
- L-alanyl-L-glutamate [extracellular space] + ATP [cytosol] + H2O [cytosol] → ADP [cytosol] + L-alanyl-L-glutamate [cytosol] + H+ [cytosol] + phosphate [cytosol]. L-alanyl-L-glutamate transport via ABC system, encoded by HMPREF9567_RS10955 or (HMPREF9567_RS10960 or HMPREF9567_RS06825) or HMPREF9567_RS01910 or HMPREF9567_RS10975.
- L-alanylglycine [extracellular space] + ATP [cytosol] + H2O [cytosol] → ADP [cytosol] + L-alanylglycine [cytosol] + H+ [cytosol] + phosphate [cytosol]. L-alanylglycine transport via ABC system, encoded by HMPREF9567_RS10955 or (HMPREF9567_RS10960 or HMPREF9567_RS06825) or HMPREF9567_RS01910 or HMPREF9567_RS10975.
- L-alanyl-L-histidine [extracellular space] + ATP [cytosol] + H2O [cytosol] → ADP [cytosol] + L-alanyl-L-histidine [cytosol] + H+ [cytosol] + phosphate [cytosol]. L-alanyl-L-histidine transport via ABC system, encoded by HMPREF9567_RS10955 or (HMPREF9567_RS10960 or HMPREF9567_RS06825) or HMPREF9567_RS01910 or HMPREF9567_RS10975.
- L-alanyl-L-leucine [extracellular space] + ATP [cytosol] + H2O [cytosol] → ADP [cytosol] + L-alanyl-L-leucine [cytosol] + H+ [cytosol] + phosphate [cytosol]. L-alanyl-L-leucine transport via ABC system, encoded by HMPREF9567_RS10955 or (HMPREF9567_RS10960 or HMPREF9567_RS06825) or HMPREF9567_RS01910 or HMPREF9567_RS10975.
- L-alanine [extracellular space] ⇌ L-alanine [cytosol]. Transport of Alanine via Pat4, encoded by 765069.3.681.peg or 765069.3.682.peg or 765069.3.1834.peg or 765069.3.1844.peg.
- L-alanyl-L-threonine [extracellular space] + ATP [cytosol] + H2O [cytosol] → ADP [cytosol] + L-alanyl-L-threonine [cytosol] + H+ [cytosol] + phosphate [cytosol]. L-alanyl-L-threonine transport via ABC system, encoded by HMPREF9567_RS10955 or (HMPREF9567_RS10960 or HMPREF9567_RS06825) or HMPREF9567_RS01910 or HMPREF9567_RS10975.
- L-alanine [extracellular space] + H+ [extracellular space] → L-alanine [cytosol] + H+ [cytosol]. L-alanine transport in via proton symport, encoded by HMPREF9567_RS00630.
- Allantoin [extracellular space] + H+ [extracellular space] ⇌ Allantoin [cytosol] + H+ [cytosol]. Allatoin transport in via proton symport, encoded by HMPREF9567_RS07610.
- 4-Hydroxyalprazolam Glucuronide [extracellular space] → 4-Hydroxyalprazolam Glucuronide [cytosol]. transport of D-Glucuronate 4-Hydroxyalprazolam Glucuronide, encoded by 765069.3.630_58.peg.
- 4-Hydroxyalprazolam [cytosol] → 4-Hydroxyalprazolam [extracellular space]. beta-glucuronidase reaction product export 4-Hydroxyalprazolam, no gene assigned.
- Alpha-Hydroxyalprazolam Glucuronide [extracellular space] → Alpha-Hydroxyalprazolam Glucuronide [cytosol]. transport of D-Glucuronate Alpha-Hydroxyalprazolam Glucuronide, encoded by 765069.3.630_58.peg.
- Alpha-Hydroxyalprazolam [cytosol] → Alpha-Hydroxyalprazolam [extracellular space]. beta-glucuronidase reaction product export Alpha-Hydroxyalprazolam, no gene assigned.
- Desmethylalfentanil Glucuronide (AM14 Glucuronide) [extracellular space] → Desmethylalfentanil Glucuronide (AM14 Glucuronide) [cytosol]. transport of D-Glucuronate Desmethylalfentanil Glucuronide (AM14 Glucuronide), encoded by 765069.3.630_58.peg.
- Desmethylalfentanil (AM14) [cytosol] → Desmethylalfentanil (AM14) [extracellular space]. beta-glucuronidase reaction product export Desmethylalfentanil (AM14), no gene assigned.
- AM1c (cyclosporine) [cytosol] → AM1c (cyclosporine) [extracellular space]. beta-glucuronidase reaction product export AM1c (cyclosporine), no gene assigned.
- AM1c-glucuronide (cyclosporine) [extracellular space] → AM1c-glucuronide (cyclosporine) [cytosol]. transport of D-Glucuronate AM1c-glucuronide (cyclosporine), encoded by 765069.3.630_58.peg.
- N-(4-Hydroxyphenyl)Propanamide Glucuronide (AM5 Glucuronide) [extracellular space] → N-(4-Hydroxyphenyl)Propanamide Glucuronide (AM5 Glucuronide) [cytosol]. transport of D-Glucuronate N-(4-Hydroxyphenyl)Propanamide Glucuronide (AM5 Glucuronide), encoded by 765069.3.630_58.peg.
- N-(4-Hydroxyphenyl)Propanamide (AM5) [cytosol] → N-(4-Hydroxyphenyl)Propanamide (AM5) [extracellular space]. beta-glucuronidase reaction product export N-(4-Hydroxyphenyl)Propanamide (AM5), no gene assigned.
- Desmethylnoralfentanil Glucuronide (AM6 Glucuronide) [extracellular space] → Desmethylnoralfentanil Glucuronide (AM6 Glucuronide) [cytosol]. transport of D-Glucuronate Desmethylnoralfentanil Glucuronide (AM6 Glucuronide), encoded by 765069.3.630_58.peg.
- Desmethylnoralfentanil (AM6) [cytosol] → Desmethylnoralfentanil (AM6) [extracellular space]. beta-glucuronidase reaction product export Desmethylnoralfentanil (AM6), no gene assigned.
- Carboxylamiodarone Glucuronide (M19) [extracellular space] → Carboxylamiodarone Glucuronide (M19) [cytosol]. transport of D-Glucuronate Carboxylamiodarone Glucuronide (M19), encoded by 765069.3.630_58.peg.
- Carboxylamiodarone (M12) [cytosol] → Carboxylamiodarone (M12) [extracellular space]. beta-glucuronidase reaction product export Carboxylamiodarone (M12), no gene assigned.
- Amiodarone Glucuronide (M16) [extracellular space] → Amiodarone Glucuronide (M16) [cytosol]. transport of D-Glucuronate Amiodarone Glucuronide (M16), encoded by 765069.3.630_58.peg.
- Amiodarone [cytosol] → Amiodarone [extracellular space]. beta-glucuronidase reaction product export Amiodarone, no gene assigned.
- Amantadine M6 Glucuronide [extracellular space] → Amantadine M6 Glucuronide [cytosol]. transport of D-Glucuronate Amantadine M6 Glucuronide, encoded by 765069.3.630_58.peg.
- Oxidation Product Of M3 M6 [cytosol] → Oxidation Product Of M3 M6 [extracellular space]. beta-glucuronidase reaction product export Oxidation Product Of M3 M6, no gene assigned.
- 4-Aminobenzoylglycine Glucuronide [extracellular space] → 4-Aminobenzoylglycine Glucuronide [cytosol]. transport of D-Glucuronate 4-Aminobenzoylglycine Glucuronide, encoded by 765069.3.630_58.peg.
- 4-Aminobenzoylglycine [cytosol] → 4-Aminobenzoylglycine [extracellular space]. beta-glucuronidase reaction product export 4-Aminobenzoylglycine, no gene assigned.
- Arbutin [extracellular space] + Phosphoenolpyruvate [cytosol] → Arbutin 6-phosphate [cytosol] + Pyruvate [cytosol]. arbutin transport via PEP:Pyr PTS, encoded by HMPREF9567_RS06015 and HMPREF9567_RS06015 and HMPREF9567_RS09900 and HMPREF9567_RS06015 and unknown gene.
- D-Arabinose [extracellular space] + ATP [cytosol] + H2O [cytosol] → ADP [cytosol] + D-Arabinose [cytosol] + H+ [cytosol] + phosphate [cytosol]. L-arabinose transport via ABC system, no gene assigned.
- L-asparagine [extracellular space] + H+ [extracellular space] ⇌ L-asparagine [cytosol] + H+ [cytosol]. L-asparagine reversible transport via proton symport, no gene assigned.
- atorvastatin-acid [cytosol] → atorvastatin-acid [extracellular space]. beta-glucuronidase reaction product export atorvastatin-acid, no gene assigned.
- atorvastatin-acyl-glucuronide / G2 [extracellular space] → atorvastatin-acyl-glucuronide / G2 [cytosol]. transport of D-Glucuronate atorvastatin-acyl-glucuronide / G2, encoded by 765069.3.630_58.peg.
- atorvastatin-ether-glucuronide -G1 [extracellular space] → atorvastatin-ether-glucuronide -G1 [cytosol]. transport of D-Glucuronate atorvastatin-ether-glucuronide -G1, encoded by 765069.3.630_58.peg.
- atorvastatin-lactone-ether-glucuronide / G3 [extracellular space] → atorvastatin-lactone-ether-glucuronide / G3 [cytosol]. transport of D-Glucuronate atorvastatin-lactone-ether-glucuronide / G3, encoded by 765069.3.630_58.peg.
- atorvastatin-lactone [cytosol] → atorvastatin-lactone [extracellular space]. beta-glucuronidase reaction product export atorvastatin-lactone, no gene assigned.
- Bis-(P-Hydroxy-Phenyl)-Pyridyl-2-Methane Glucuronide [extracellular space] → Bis-(P-Hydroxy-Phenyl)-Pyridyl-2-Methane Glucuronide [cytosol]. transport of D-Glucuronate Bis-(P-Hydroxy-Phenyl)-Pyridyl-2-Methane Glucuronide, encoded by 765069.3.630_58.peg.
- (Bis-(P-Hydroxyphenyl)-Pyridyl-2-Methane [cytosol] → (Bis-(P-Hydroxyphenyl)-Pyridyl-2-Methane [extracellular space]. beta-glucuronidase reaction product export (Bis-(P-Hydroxyphenyl)-Pyridyl-2-Methane, no gene assigned.
- BILR 355 [cytosol] → BILR 355 [extracellular space]. beta-glucuronidase reaction product export BILR 355, no gene assigned.
- BILR M10 [extracellular space] → BILR M10 [cytosol]. transport of D-Glucuronate BILR M10, encoded by 765069.3.630_58.peg.
- BILR M12 [extracellular space] → BILR M12 [cytosol]. transport of D-Glucuronate BILR M12, encoded by 765069.3.630_58.peg.
- BILR M14 [cytosol] → BILR M14 [extracellular space]. beta-glucuronidase reaction product export BILR M14, no gene assigned.
- BILR M15 [extracellular space] → BILR M15 [cytosol]. transport of D-Glucuronate BILR M15, encoded by 765069.3.630_58.peg.
- BILR M16 [extracellular space] → BILR M16 [cytosol]. transport of D-Glucuronate BILR M16, encoded by 765069.3.630_58.peg.
- BILR M7 [cytosol] → BILR M7 [extracellular space]. beta-glucuronidase reaction product export BILR M7, no gene assigned.
- Bosentan Glucuronide [extracellular space] → Bosentan Glucuronide [cytosol]. transport of D-Glucuronate Bosentan Glucuronide, encoded by 765069.3.630_58.peg.
- Bosentan [cytosol] → Bosentan [extracellular space]. beta-glucuronidase reaction product export Bosentan, no gene assigned.
- ATP [cytosol] + Biotin [extracellular space] + H2O [cytosol] → ADP [cytosol] + Biotin [cytosol] + H+ [cytosol] + phosphate [cytosol]. Biotin transport via ABC system, encoded by 765069.3.797_18.peg or 765069.3.798_17.peg.
- Benzoic Acid Glucuronide [extracellular space] → Benzoic Acid Glucuronide [cytosol]. transport of D-Glucuronate Benzoic acid glucuronide, encoded by 765069.3.630_58.peg.
- benzoate [cytosol] → benzoate [extracellular space]. beta-glucuronidase reaction product export Benzoate, no gene assigned.
- S-carboxy ibuprofen glucuronide [extracellular space] → S-carboxy ibuprofen glucuronide [cytosol]. Transport of D-Glucuronate (in),S-carboxy ibuprofen glucuronide, encoded by 765069.3.630_58.peg.
- S-carboxy ibuprofen [cytosol] → S-carboxy ibuprofen [extracellular space]. beta-glucuronidase reaction product export,S-carboxy ibuprofen, no gene assigned.
- calcium(2+) [extracellular space] + H+ [cytosol] → calcium(2+) [cytosol] + H+ [extracellular space]. Calcium transport via proton antiport, irreversible, no gene assigned.
- ATP [cytosol] + Cob(I)alamin [extracellular space] + H2O [cytosol] → ADP [cytosol] + Cob(I)alamin [cytosol] + H+ [cytosol] + phosphate [cytosol]. Cob(1)alamin transport via ABC system (EC 3.6.3.33), encoded by unknown gene and HMPREF9567_RS08805 and unknown gene and HMPREF9567_RS08810.
- ATP [cytosol] + Cob(II)alamin [extracellular space] + H2O [cytosol] → ADP [cytosol] + Cob(II)alamin [cytosol] + H+ [cytosol] + phosphate [cytosol]. Cob(II)alamin transport via ABC system, encoded by unknown gene and HMPREF9567_RS08805 and HMPREF9567_RS08810.
- Carbamazepine Glucuronide [extracellular space] → Carbamazepine Glucuronide [cytosol]. transport of D-Glucuronate Carbamazepine Glucuronide, encoded by 765069.3.630_58.peg.
- Carbamazepine [cytosol] → Carbamazepine [extracellular space]. beta-glucuronidase reaction product export Carbamazepine, no gene assigned.
- ATP [cytosol] + Cadmium [cytosol] + H2O [cytosol] → ADP [cytosol] + Cadmium [extracellular space] + H+ [cytosol] + phosphate [cytosol]. cadmium transport out via ABC system (EC 3.6.3.3, 3.6.3.46), encoded by HMPREF9567_RS04060 or HMPREF9567_RS07770.
- Cadmium [cytosol] + H+ [extracellular space] + potassium [extracellular space] ⇌ Cadmium [extracellular space] + H+ [cytosol] + potassium [cytosol]. cadmium transport out via antiport, reversible, encoded by HMPREF9567_RS06600.
- potassium [extracellular space] ⇌ potassium [cytosol]. potassium transport via uniport reversible (facilitated diffusion), no gene assigned.
- H+ [extracellular space] + potassium [cytosol] → H+ [cytosol] + potassium [extracellular space]. potassium proton antiporter irreversible, encoded by HMPREF9567_RS05745 or HMPREF9567_RS05740.
- ATP [cytosol] + H2O [cytosol] + potassium [extracellular space] → ADP [cytosol] + H+ [extracellular space] + potassium [cytosol] + phosphate [cytosol]. H+/K+ Gastric/Non-Gastric P-ATPase And ABC ATPase (EC 3.6.3.10, 3.6.3.12), encoded by HMPREF9567_RS08855 or HMPREF9567_RS08850 or HMPREF9567_RS08860.
- H+ [extracellular space] + potassium [extracellular space] + Zinc [cytosol] ⇌ H+ [cytosol] + potassium [cytosol] + Zinc [extracellular space]. Zinc transport out via antiport, encoded by HMPREF9567_RS06600.
- ATP [cytosol] + H2O [cytosol] + Zinc [extracellular space] → ADP [cytosol] + H+ [cytosol] + phosphate [cytosol] + Zinc [cytosol]. zinc transport via ABC system (EC 3.6.3.5), encoded by HMPREF9567_RS03725 and (HMPREF9567_RS03735 or HMPREF9567_RS02105) and (HMPREF9567_RS02115 or HMPREF9567_RS03715).
- CD6168 Glucuronide [extracellular space] → CD6168 Glucuronide [cytosol]. transport of D-Glucuronate CD6168 Glucuronide, encoded by 765069.3.630_58.peg.
- CD6168 [cytosol] → CD6168 [extracellular space]. beta-glucuronidase reaction product export CD6168, no gene assigned.
- cellobiose [extracellular space] + Phosphoenolpyruvate [cytosol] → 6-Phospho-beta-D-glucosyl-(1,4)-D-glucose [cytosol] + Pyruvate [cytosol]. cellobiose transport via PEPPyr PTS, encoded by HMPREF9567_RS06200 and HMPREF9567_RS06205.
- ATP [cytosol] + L-cysteinylglycine [extracellular space] + H2O [cytosol] → ADP [cytosol] + L-cysteinylglycine [cytosol] + H+ [cytosol] + phosphate [cytosol]. L-cysteinylglycine transport via ABC system, encoded by HMPREF9567_RS10955 or (HMPREF9567_RS06825 or HMPREF9567_RS10960) or HMPREF9567_RS01910 or HMPREF9567_RS10975.
- Chloramphenicol 3-Glucuronide [extracellular space] → Chloramphenicol 3-Glucuronide [cytosol]. transport of D-Glucuronate Chloramphenicol 3-Glucuronide, encoded by 765069.3.630_58.peg.
- Chloramphenicol [cytosol] → Chloramphenicol [extracellular space]. beta-glucuronidase reaction product export Chloramphenicol, no gene assigned.
- Carboxycelecoxib Glucuronide [extracellular space] → Carboxycelecoxib Glucuronide [cytosol]. transport of D-Glucuronate Carboxycelecoxib Glucuronide, encoded by 765069.3.630_58.peg.
- Carboxycelecoxib [cytosol] → Carboxycelecoxib [extracellular space]. beta-glucuronidase reaction product export Carboxycelecoxib, no gene assigned.
- Celecoxib Glucuronide [extracellular space] → Celecoxib Glucuronide [cytosol]. transport of D-Glucuronate Celecoxib Glucuronide, encoded by 765069.3.630_58.peg.
- Celecoxib [cytosol] → Celecoxib [extracellular space]. beta-glucuronidase reaction product export Celecoxib, no gene assigned.
- Clopidogrel Carboxylic Acid [cytosol] → Clopidogrel Carboxylic Acid [extracellular space]. beta-glucuronidase reaction product export Clopidogrel Carboxylic Acid, no gene assigned.
- Clopidogrel Acyl-Beta-D-Glucuronide [extracellular space] → Clopidogrel Acyl-Beta-D-Glucuronide [cytosol]. transport of D-Glucuronate Clopidogrel Acyl-Beta-D-Glucuronide, encoded by 765069.3.630_58.peg.
- CO2 [extracellular space] ⇌ CO2 [cytosol]. CO2 Transporter via Diffusion, no gene assigned.
- Co2+ [cytosol] ⇌ Co2+ [extracellular space]. cobalt transport in/out via permease (no H+), encoded by HMPREF9567_RS00880.
- cerivastatin-M1 [cytosol] → cerivastatin-M1 [extracellular space]. beta-glucuronidase reaction product export cerivastatin-M1, no gene assigned.
- cerivastatin-M23 [cytosol] → cerivastatin-M23 [extracellular space]. beta-glucuronidase reaction product export cerivastatin-M23, no gene assigned.
- cytosine [extracellular space] + H+ [extracellular space] ⇌ cytosine [cytosol] + H+ [cytosol]. cytosine transport inout via proton symporter, encoded by (WP_002524519.1 and unknown gene) or HMPREF9567_RS07610.
- cerivastatin-M1-glucuronide [extracellular space] → cerivastatin-M1-glucuronide [cytosol]. transport of D-Glucuronate cerivastatin-M1-glucuronide, encoded by 765069.3.630_58.peg.

Subsystem: Transport, extracellular